158787.0 (lanl/friendlyNets): genome-scale metabolic model of Bifidobacterium scardovii
File 158787.0.xml in the GitHub repository lanl/friendlyNets.

The model has 929 reactions, 928 metabolites and 698 genes. Metabolites by compartment: cytosol 840, extracellular space 88.
The model file names no subsystems; reactions are grouped by the subsystem or pathway that their identifiers have in BiGG, VMH, KEGG or MetaCyc, so a group may be only a fragment of its pathway.

Subsystems (reactions, genes):
- Reactions with no subsystem: 207, 186
- Transport: 101, 165
- Exchange and demand reactions: 91, 0
- Purine metabolism: 51, 42
- Pyrimidine metabolism: 32, 26
- Fatty acid biosynthesis: 24, 7
- Glycine, serine and threonine metabolism: 21, 27
- Arginine and proline metabolism: 18, 14
- Phenylalanine, tyrosine and tryptophan biosynthesis: 18, 15
- Nicotinate and nicotinamide metabolism: 15, 12
- Cysteine and methionine metabolism: 14, 19
- Porphyrin and chlorophyll metabolism: 14, 1
- Terpenoid backbone biosynthesis: 13, 7
- Lysine biosynthesis: 12, 13
- Glycolysis / Gluconeogenesis: 12, 16
- Amino sugar and nucleotide sugar metabolism: 12, 9
- Galactose metabolism: 12, 23
- Folate biosynthesis: 11, 6
- Valine, leucine and isoleucine biosynthesis: 11, 10
- Alanine, aspartate and glutamate metabolism: 11, 23
- Pentose phosphate pathway: 11, 14
- Ubiquinone and other terpenoid-quinone biosynthesis: 11, 9
- Starch and sucrose metabolism: 10, 19
- Pentose and glucuronate interconversions: 10, 11
- Histidine metabolism: 10, 12
- Thiamine metabolism: 10, 8
- Pantothenate and CoA biosynthesis: 8, 7
- Fatty acid elongation: 8, 3
- Peptidoglycan biosynthesis: 7, 6
- One carbon pool by folate: 7, 5
- Valine, leucine and isoleucine degradation: 7, 4
- Streptomycin biosynthesis: 6, 6
- Citrate cycle (TCA cycle): 6, 5
- Vitamin B6 metabolism: 6, 4
- Glycerophospholipid metabolism: 5, 4
- Propanoate metabolism: 5, 7
- superpathway of chorismate metabolism: 4, 2
- Glycerolipid metabolism: 3, 5
- Fatty Acid Degradation: 3, 3
- Phenylalanine metabolism: 3, 12
- Methane metabolism: 3, 2
- Carbon fixation in photosynthetic organisms: 3, 3
- Pyruvate metabolism: 3, 3
- Biotin metabolism: 3, 1
- Butanoate metabolism: 3, 7
- D-Glutamine and D-glutamate metabolism: 3, 3
- ubiquinol-8 biosynthesis (eukaryotic): 3, 0
- glycine biosynthesis II: 3, 0
- Taurine and hypotaurine metabolism: 2, 2
- Inositol phosphate metabolism: 2, 1
- Phosphonate and phosphinate metabolism: 2, 2
- Riboflavin metabolism: 2, 1
- Lipoic acid metabolism: 2, 1
- Nitrogen metabolism: 2, 1
- Glutathione metabolism: 2, 5
- D-Alanine metabolism: 2, 2
- long-chain fatty acid activation: 2, 4
- thiazole biosynthesis II (aerobic bacteria): 2, 2
- L-methionine biosynthesis I: 2, 0
- S-adenosyl-L-methionine cycle I: 1, 1
- (aminomethyl)phosphonate degradation: 1, 1
- sporopollenin precursors biosynthesis: 1, 1
- Cyanoamino acid metabolism: 1, 1
- Steroid hormone biosynthesis: 1, 1
- ketogluconate metabolism: 1, 1
- L-lysine biosynthesis I: 1, 1
- glycerol degradation I: 1, 1
- 1,3-propanediol biosynthesis (engineered): 1, 1
- Aminoacyl-tRNA biosynthesis: 1, 1
- Fructose and mannose metabolism: 1, 1
- glycerol degradation V: 1, 1
- heterolactic fermentation: 1, 2
- ATP biosynthesis: 1, 8
- Tyrosine metabolism: 1, 1
- Biosynthesis of unsaturated fatty acids: 1, 1
- Sulfur metabolism: 1, 1
- enterobacterial common antigen biosynthesis: 1, 1
- phenylmercury acetate degradation: 1, 1
- aerobic respiration I (cytochrome c): 1, 2
- Glyoxylate and dicarboxylate metabolism: 1, 1
- Benzoate degradation: 1, 2
- beta-Alanine metabolism: 1, 1
- Aminobenzoate degradation: 1, 2
- superpathway of histidine, purine, and pyrimidine biosynthesis: 1, 1
- superpathway of purine nucleotides de novo biosynthesis II: 1, 1
- pentose phosphate pathway (oxidative branch) I: 1, 1
- thiamine diphosphate biosynthesis I (E. coli): 1, 1
- base-degraded thiamine salvage: 1, 3
- biotin biosynthesis I: 1, 1
- pyruvate fermentation to acetate and lactate I: 1, 1
- methylerythritol phosphate pathway I: 1, 1
- glucosylglycerate biosynthesis I: 1, 1
- superpathway of fucose and rhamnose degradation: 1, 1
- glycogen degradation I: 1, 1
- Lysine degradation: 1, 0
- Tryptophan metabolism: 1, 0
- L-lysine degradation VII: 1, 0
- poly(ribitol phosphate) wall teichoic acid biosynthesis I (B. subtilis): 1, 0
- rubber biosynthesis: 1, 0
- pyridoxal 5'-phosphate biosynthesis II: 1, 0
- L-histidine degradation V: 1, 0
- L-cysteine degradation II: 1, 0

Biomass reaction biomass: 0.00719528 Siroheme + 0.00719528 Calomide + 0.00309563 glycerol teichoic acid (n=45), linked, unsubstituted + 0.0251172 Phosphatidylglycerol dioctadecanoyl + 0.00309563 Stearoyllipoteichoic acid (n=24), linked, unsubstituted + 0.00309563 Stearoyllipoteichoic acid (n=24), linked, glucose substituted + 0.0251172 phosphatidylethanolamine dioctadecanoyl + 0.00719528 Fe2+ + 0.00719528 Heme + 0.0251172 Stearoylcardiolipin (B. subtilis) + 0.00309563 Stearoyllipoteichoic acid (n=24), linked, N-acetyl-D-glucosamine + 0.00309563 glycerol teichoic acid (n=45), linked, D-ala substituted + 0.00309563 tcam + 0.00719528 Ca2+ + 0.00309563 Stearoyllipoteichoic acid (n=24), linked, D-alanine substituted + 0.00309563 glycerol teichoic acid (n=45), linked, glucose substituted + 0.00719528 2-Demethylmenaquinone 8 + 0.0116907 dGTP + 0.00719528 S-Adenosyl-L-methionine + 0.409331 Glycine + 0.176189 L-Phenylalanine + RNA transcription + Protein biosynthesis + 0.161028 L-Proline + 0.00719528 Mn2+ + 0.00719528 Tetrahydrofolate + 0.00719528 FAD + 0.0544956 L-Tryptophan + 0.0151845 TTP + 0.0424026 GTP + 0.11104 L-Tyrosine + 0.186842 L-Threonine + 0.267561 L-Alanine + 0.00719528 Sulfate + 0.0261242 CTP + 0.261005 L-Glutamine + 41.2914 ATP + 0.00719528 NADP + 0.056954 L-Cysteine + 0.00719528 BIOT + 0.193398 L-Arginine + 0.00719528 Putrescine + 0.34746 L-Leucine + 0.00719528 UDP-N-acetylglucosamine + 0.00719528 CoA + 0.00719528 ACP + 0.00719528 Spermidine + 0.148326 L-Aspartate + 0.00719528 TPP + 0.00719528 Mg + 0.00309563 Bactoprenyl diphosphate + 0.00719528 NAD + DNA replication + 0.261005 L-Glutamate + 0.00309563 Peptidoglycan polymer (n subunits) + 0.0151845 dATP + 0.00719528 FMN + 0.00719528 K+ + 0.216753 L-Serine + 0.00719528 GSH + 0.00719528 Zn2+ + 0.00719528 Menaquinone 8 + 0.307716 L-Valine + 0.148326 L-Asparagine + 41.257 H+ + 0.0819482 L-Histidine + 0.113498 L-Methionine + 0.00719528 Cl- + 0.0116907 dCTP + 0.00719528 Riboflavin + 0.270429 L-Isoleucine + 0.0282247 UTP + 0.00719528 5-Methyltetrahydrofolate + 0.00719528 fe3 + 0.323695 L-Lysine + 0.00719528 10-Formyltetrahydrofolate + 0.00719528 Ubiquinone-8 + 0.00719528 Co2+ + 0.00719528 Cu2+ + 0.00719528 Pyridoxal phosphate => 0.00719528 Cobinamide + 0.00719528 Dimethylbenzimidazole + Biomass + 41.2498 Phosphate + 0.00719528 apo-ACP + 41.257 ADP + 0.0123825 Peptidoglycan polymer (n-1 subunits) + 45.354 H2O + 0.184897 PPi